ecHuman-GEM-basic (HanhanXioyoge/ECOMAP): Reactions with no subsystem (part 23 of 33)
Organism: Homo sapiens
7234 reactions and 1890 genes.

reaction | equation | compartment | EC | gene rule | PMID
MAR03405 | 3-oxo-docosa-7,10,13,16,19-all-cis-pentaenoyl-CoA + H+ + NADPH -> 3(S)-hydroxy-docosa-7,10,13,16,19-all-cis-pentaenoyl-CoA + NADP+ | endoplasmic reticulum | 6.2.1.24 | ELOVL1 | -
(reversible) | 3(S)-hydroxy-docosa-7,10,13,16,19-all-cis-pentaenoyl-CoA + NADP+ -> 3-oxo-docosa-7,10,13,16,19-all-cis-pentaenoyl-CoA + H+ + NADPH | endoplasmic reticulum | 6.2.1.24 | ELOVL1 | -
MAR03410 | 3(S)-hydroxy-docosa-7,10,13,16,19-all-cis-pentaenoyl-CoA -> 2-trans-7,10,13,16,19-all-cis-docosahexaenoyl-CoA + H2O | endoplasmic reticulum | 1.2.1.48 | ELOVL1 | -
MAR03403 | 2-trans-7,10,13,16,19-all-cis-docosahexaenoyl-CoA + H+ + NADPH -> (7Z,10Z,13Z,16Z,19Z)-docosapentaenoyl-CoA + NADP+ | endoplasmic reticulum | 1.14.11.18 | ELOVL1 | -
MAR02868 | (7Z,10Z,13Z,16Z,19Z)-docosapentaenoyl-CoA + L-carnitine -> (7Z,10Z,13Z,16Z,19Z)-docosapentaenoylcarnitine + CoA | endoplasmic reticulum | 2.3.1.7 | CRAT | -
(reversible) | (7Z,10Z,13Z,16Z,19Z)-docosapentaenoylcarnitine + CoA -> (7Z,10Z,13Z,16Z,19Z)-docosapentaenoyl-CoA + L-carnitine | endoplasmic reticulum | 2.3.1.7 | CRAT | -
MAR02985 | (7Z,10Z,13Z,16Z,19Z)-docosapentaenoyl-CoA + AMP + PPi -> ATP + CoA + DPA | endoplasmic reticulum | 6.2.1.3 | ACSL4 or ACSBG1 or ACSL3 or ACSBG2 or SLC27A2 or ACSL1 or ACSL6 or ACSL5 | -
(reversible) | ATP + CoA + DPA -> (7Z,10Z,13Z,16Z,19Z)-docosapentaenoyl-CoA + AMP + PPi | endoplasmic reticulum | 6.2.1.3 | ACSL4 or ACSBG1 or ACSL3 or ACSBG2 or SLC27A2 or ACSL1 or ACSL6 or ACSL5 | -
(reversible) | (7Z,10Z,13Z,16Z,19Z)-docosapentaenoyl-CoA + NADP+ -> 2-trans-7,10,13,16,19-all-cis-docosahexaenoyl-CoA + H+ + NADPH | endoplasmic reticulum | 1.14.11.18 | ELOVL1 | -
(reversible) | 2-trans-7,10,13,16,19-all-cis-docosahexaenoyl-CoA + H2O -> 3(S)-hydroxy-docosa-7,10,13,16,19-all-cis-pentaenoyl-CoA | endoplasmic reticulum | 1.2.1.48 | ELOVL1 | -
MAR02870 | (4Z,7Z,10Z,13Z,16Z,19Z)-docosahexaenoyl-CoA + L-carnitine -> CoA + docosahexaenoylcarnitine | endoplasmic reticulum | 2.3.1.7 | CRAT | -
(reversible) | CoA + docosahexaenoylcarnitine -> (4Z,7Z,10Z,13Z,16Z,19Z)-docosahexaenoyl-CoA + L-carnitine | endoplasmic reticulum | 2.3.1.7 | CRAT | -
MAR02988 | (4Z,7Z,10Z,13Z,16Z,19Z)-docosahexaenoyl-CoA + AMP + PPi -> ATP + CoA + DHA | endoplasmic reticulum | 6.2.1.3 | ACSL4 or ACSBG1 or ACSL3 or ACSBG2 or SLC27A2 or ACSL1 or ACSL6 or ACSL5 | -
(reversible) | ATP + CoA + DHA -> (4Z,7Z,10Z,13Z,16Z,19Z)-docosahexaenoyl-CoA + AMP + PPi | endoplasmic reticulum | 6.2.1.3 | ACSL4 or ACSBG1 or ACSL3 or ACSBG2 or SLC27A2 or ACSL1 or ACSL6 or ACSL5 | -
MAR03438 | (4Z,7Z,10Z,13Z,16Z,19Z)-docosahexaenoyl-CoA + 3 H+ + NADPH -> (7Z,10Z,13Z,16Z)-docosatetraenoyl-CoA + NADP+ | endoplasmic reticulum | - | ELOVL1 | -
MAR02897 | (7Z,10Z,13Z,16Z)-docosatetraenoyl-CoA + L-carnitine -> CoA + ocosatetraenoylcarnitine | endoplasmic reticulum | 2.3.1.7 | CRAT | -
(reversible) | CoA + ocosatetraenoylcarnitine -> (7Z,10Z,13Z,16Z)-docosatetraenoyl-CoA + L-carnitine | endoplasmic reticulum | 2.3.1.7 | CRAT | -
MAR02998 | (7Z,10Z,13Z,16Z)-docosatetraenoyl-CoA + AMP + PPi -> adrenic acid + ATP + CoA | endoplasmic reticulum | 6.2.1.3 | ACSL4 or ACSBG1 or ACSL3 or ACSBG2 or SLC27A2 or ACSL1 or ACSL6 or ACSL5 | -
(reversible) | adrenic acid + ATP + CoA -> (7Z,10Z,13Z,16Z)-docosatetraenoyl-CoA + AMP + PPi | endoplasmic reticulum | 6.2.1.3 | ACSL4 or ACSBG1 or ACSL3 or ACSBG2 or SLC27A2 or ACSL1 or ACSL6 or ACSL5 | -
(reversible) | (7Z,10Z,13Z,16Z)-docosatetraenoyl-CoA + NADP+ -> (4Z,7Z,10Z,13Z,16Z,19Z)-docosahexaenoyl-CoA + 3 H+ + NADPH | endoplasmic reticulum | - | ELOVL1 | -
Acyl-CoA:cholesterol O-acyltransferase | (4Z,7Z,10Z,13Z,16Z,19Z)-docosahexaenoyl-CoA + cholesterol -> cholesterol-ester-4,7,10,13,16,19-doco + CoA | endoplasmic reticulum | 2.3.1.26 | SOAT1 or SOAT2 | -
Steryl-ester acylhydrolase | cholesterol-ester-4,7,10,13,16,19-doco + H2O -> cholesterol + DHA + H+ | endoplasmic reticulum | 3.1.1.13 | LIPA or CEL | -
Acyl-CoA:cholesterol O-acyltransferase | (6Z,9Z,12Z,15Z,18Z,21Z)-tetracosahexaenoyl-CoA + cholesterol -> cholesterol-ester-6,9,12,15,18,21-tetra + CoA | endoplasmic reticulum | 2.3.1.26 | SOAT1 or SOAT2 | -
Steryl-ester acylhydrolase | cholesterol-ester-6,9,12,15,18,21-tetra + H2O -> (6Z,9Z,12Z,15Z,18Z,21Z)-THA + cholesterol + H+ | endoplasmic reticulum | 3.1.1.13 | LIPA or CEL | -
MAR02987 | (6Z,9Z,12Z,15Z,18Z,21Z)-THA + ATP + CoA -> (6Z,9Z,12Z,15Z,18Z,21Z)-tetracosahexaenoyl-CoA + AMP + PPi | endoplasmic reticulum | 6.2.1.3 | ACSL4 or ACSBG1 or ACSL3 or ACSBG2 or SLC27A2 or ACSL1 or ACSL6 or ACSL5 | -
MAR02932 | (6Z,9Z,12Z,15Z,18Z,21Z)-tetracosahexaenoyl-CoA + L-carnitine -> (6Z,9Z,12Z,15Z,18Z,21Z)-tetracosahexaenoylcarnitine + CoA | endoplasmic reticulum | 2.3.1.7 | CRAT | -
(reversible) | (6Z,9Z,12Z,15Z,18Z,21Z)-tetracosahexaenoylcarnitine + CoA -> (6Z,9Z,12Z,15Z,18Z,21Z)-tetracosahexaenoyl-CoA + L-carnitine | endoplasmic reticulum | 2.3.1.7 | CRAT | -
(reversible) | (6Z,9Z,12Z,15Z,18Z,21Z)-tetracosahexaenoyl-CoA + AMP + PPi -> (6Z,9Z,12Z,15Z,18Z,21Z)-THA + ATP + CoA | endoplasmic reticulum | 6.2.1.3 | ACSL4 or ACSBG1 or ACSL3 or ACSBG2 or SLC27A2 or ACSL1 or ACSL6 or ACSL5 | -
MAR02872 | (11Z,14Z,17Z)-eicosatrienoyl-CoA + L-carnitine -> (11Z,14Z,17Z)-eicosatrienoylcarnitine + CoA | endoplasmic reticulum | 2.3.1.7 | CRAT | -
(reversible) | (11Z,14Z,17Z)-eicosatrienoylcarnitine + CoA -> (11Z,14Z,17Z)-eicosatrienoyl-CoA + L-carnitine | endoplasmic reticulum | 2.3.1.7 | CRAT | -
(reversible) | (11Z,14Z,17Z)-eicosatrienoyl-CoA + AMP + PPi -> (11Z,14Z,17Z)-eicosatrienoic acid + ATP + CoA | endoplasmic reticulum | 6.2.1.3 | ACSL4 or ACSBG1 or ACSL3 or ACSBG2 or SLC27A2 or ACSL1 or ACSL6 or ACSL5 | -
MAR02989 | (11Z,14Z,17Z)-eicosatrienoic acid + ATP + CoA -> (11Z,14Z,17Z)-eicosatrienoyl-CoA + AMP + PPi | endoplasmic reticulum | 6.2.1.3 | ACSL4 or ACSBG1 or ACSL3 or ACSBG2 or SLC27A2 or ACSL1 or ACSL6 or ACSL5 | -
Acyl-CoA:cholesterol O-acyltransferase | (11Z,14Z,17Z)-eicosatrienoyl-CoA + cholesterol -> cholesterol-ester-11,14,17-eico + CoA | endoplasmic reticulum | 2.3.1.26 | SOAT1 or SOAT2 | -
Steryl-ester acylhydrolase | cholesterol-ester-11,14,17-eico + H2O -> (11Z,14Z,17Z)-eicosatrienoic acid + cholesterol + H+ | endoplasmic reticulum | 3.1.1.13 | LIPA or CEL | -
Acyl-CoA:cholesterol O-acyltransferase | 13,16,19-docosatrienoyl-CoA + cholesterol -> cholesterol-ester-13,16,19-doco + CoA | endoplasmic reticulum | 2.3.1.26 | SOAT1 or SOAT2 | -
Steryl-ester acylhydrolase | cholesterol-ester-13,16,19-doco + H2O -> 13,16,19-docosatrienoic acid + cholesterol + H+ | endoplasmic reticulum | 3.1.1.13 | LIPA or CEL | -
MAR02990 | 13,16,19-docosatrienoic acid + ATP + CoA -> 13,16,19-docosatrienoyl-CoA + AMP + PPi | endoplasmic reticulum | 6.2.1.3 | ACSL4 or ACSBG1 or ACSL3 or ACSBG2 or SLC27A2 or ACSL1 or ACSL6 or ACSL5 | -
MAR02874 | 13,16,19-docosatrienoyl-CoA + L-carnitine -> 13,16,19-docosatrienoylcarnitine + CoA | endoplasmic reticulum | 2.3.1.7 | CRAT | -
(reversible) | 13,16,19-docosatrienoylcarnitine + CoA -> 13,16,19-docosatrienoyl-CoA + L-carnitine | endoplasmic reticulum | 2.3.1.7 | CRAT | -
(reversible) | 13,16,19-docosatrienoyl-CoA + AMP + PPi -> 13,16,19-docosatrienoic acid + ATP + CoA | endoplasmic reticulum | 6.2.1.3 | ACSL4 or ACSBG1 or ACSL3 or ACSBG2 or SLC27A2 or ACSL1 or ACSL6 or ACSL5 | -
palmitoyl-CoA:L-carnitine O-palmitoyltransferase (reversible) | L-carnitine + linoleoyl-CoA -> CoA + linoleic-carnitine | endoplasmic reticulum | 2.3.1.7 | CRAT | -
palmitoyl-CoA:L-carnitine O-palmitoyltransferase | CoA + linoleic-carnitine -> L-carnitine + linoleoyl-CoA | endoplasmic reticulum | 2.3.1.7 | CRAT | -
(reversible) | gamma-linolenoyl-CoA + L-carnitine -> CoA + gamma-linolenoylcarnitine | endoplasmic reticulum | 2.3.1.7 | CRAT | -
MAR02886 | CoA + gamma-linolenoylcarnitine -> gamma-linolenoyl-CoA + L-carnitine | endoplasmic reticulum | 2.3.1.7 | CRAT | -
Long-Chain-Acyl Coenzyme A Dehydrogenase | gamma-linolenoyl-CoA + 4 H+ + 2 malonyl-CoA + 2 NADPH + 2 O2 -> 4 CO2 + 2 CoA + dihomo-gamma-linolenoyl-CoA + 2 H2O + 2 NADP+ | endoplasmic reticulum | 2.3.1.86 | - | -
(reversible) | dihomo-gamma-linolenoyl-CoA + L-carnitine -> CoA + eicosatrienoylcarnitine | endoplasmic reticulum | 2.3.1.7 | CRAT | -
MAR02890 | CoA + eicosatrienoylcarnitine -> dihomo-gamma-linolenoyl-CoA + L-carnitine | endoplasmic reticulum | 2.3.1.7 | CRAT | -
MAR02994 | AMP + dihomo-gamma-linolenoyl-CoA + PPi -> ATP + CoA + dihomo-gamma-linolenate | endoplasmic reticulum | 6.2.1.3 | ACSL4 or ACSBG1 or ACSL3 or ACSBG2 or SLC27A2 or ACSL1 or ACSL6 or ACSL5 | -
MAR01391 | dihomo-gamma-linolenate + 2 O2 -> prostaglandin G1 | endoplasmic reticulum | 1.14.99.1 | PTGS2 or PTGS1 | -
MAR01393 | 2 H+ + prostaglandin G1 -> H2O + prostaglandin H1 | endoplasmic reticulum | 1.14.99.1 | PTGS2 or PTGS1 | -
(reversible) | H2O + prostaglandin H1 -> 2 H+ + prostaglandin G1 | endoplasmic reticulum | 1.14.99.1 | PTGS2 or PTGS1 | -
(reversible) | ATP + CoA + dihomo-gamma-linolenate -> AMP + dihomo-gamma-linolenoyl-CoA + PPi | endoplasmic reticulum | 6.2.1.3 | ACSL4 or ACSBG1 or ACSL3 or ACSBG2 or SLC27A2 or ACSL1 or ACSL6 or ACSL5 | -
MAR03494 | dihomo-gamma-linolenoyl-CoA + H+ + malonyl-CoA -> 3-oxo-docosa-cis,cis,cis-10,13,16-trienoyl-CoA + CO2 + CoA | endoplasmic reticulum | - | ELOVL5 or ELOVL1 or ELOVL6 or ELOVL2 | -
MAR03495 | 3-oxo-docosa-cis,cis,cis-10,13,16-trienoyl-CoA + H+ + NADPH -> 3(S)-hydroxy-10,13,16-all-cis-docosatrienoyl-CoA + NADP+ | endoplasmic reticulum | 6.2.1.3 | ELOVL1 | -
(reversible) | 3(S)-hydroxy-10,13,16-all-cis-docosatrienoyl-CoA + NADP+ -> 3-oxo-docosa-cis,cis,cis-10,13,16-trienoyl-CoA + H+ + NADPH | endoplasmic reticulum | 6.2.1.3 | ELOVL1 | -
MAR03496 | 3(S)-hydroxy-10,13,16-all-cis-docosatrienoyl-CoA -> H2O + trans,cis,cis,cis-2,10,13,16-docosatetraenoyl-CoA | endoplasmic reticulum | 1.3.1.70 | ELOVL1 | -
(reversible) | H2O + trans,cis,cis,cis-2,10,13,16-docosatetraenoyl-CoA -> 3(S)-hydroxy-10,13,16-all-cis-docosatrienoyl-CoA | endoplasmic reticulum | 1.3.1.70 | ELOVL1 | -
MAR03497 | H+ + NADPH + trans,cis,cis,cis-2,10,13,16-docosatetraenoyl-CoA -> 10,13,16-docosatrienoyl-CoA + NADP+ | endoplasmic reticulum | 2.3.1.16 | ELOVL1 | -
MAR02905 | 10,13,16-docosatrienoyl-CoA + L-carnitine -> 10,13,16-docosatrienoylcarnitine + CoA | endoplasmic reticulum | 2.3.1.7 | CRAT | -
(reversible) | 10,13,16-docosatrienoylcarnitine + CoA -> 10,13,16-docosatrienoyl-CoA + L-carnitine | endoplasmic reticulum | 2.3.1.7 | CRAT | -
(reversible) | 10,13,16-docosatrienoyl-CoA + NADP+ -> H+ + NADPH + trans,cis,cis,cis-2,10,13,16-docosatetraenoyl-CoA | endoplasmic reticulum | 2.3.1.16 | ELOVL1 | -
Acyl-CoA:cholesterol O-acyltransferase | 10,13,16-docosatrienoyl-CoA + cholesterol -> cholesterol-ester-10,13,16-docosa + CoA | endoplasmic reticulum | 2.3.1.26 | SOAT1 or SOAT2 | -
Steryl-ester acylhydrolase | cholesterol-ester-10,13,16-docosa + H2O -> 10,13,16-docosatriynoic acid + cholesterol + H+ | endoplasmic reticulum | 3.1.1.13 | LIPA or CEL | -
Acyl-CoA:cholesterol O-acyltransferase | 10,13,16,19-docosatetraenoyl-CoA + cholesterol -> cholesterol-ester-10,13,16,19-docosa + CoA | endoplasmic reticulum | 2.3.1.26 | SOAT1 or SOAT2 | -
Acyl-CoA:cholesterol O-acyltransferase | cholesterol + linoleoyl-CoA -> cholesterol-ester-lin + CoA | endoplasmic reticulum | 2.3.1.26 | SOAT1 or SOAT2 | -
Steryl-ester acylhydrolase | cholesterol-ester-lin + H2O -> cholesterol + H+ + linoleate | endoplasmic reticulum | 3.1.1.13 | LIPA or CEL | -
Acyl-CoA:cholesterol O-acyltransferase | cholesterol + gamma-linolenoyl-CoA -> cholesterol-ester-gamma-lin + CoA | endoplasmic reticulum | 2.3.1.26 | SOAT1 or SOAT2 | -
Steryl-ester acylhydrolase | cholesterol-ester-gamma-lin + H2O -> cholesterol + gamma-linolenate + H+ | endoplasmic reticulum | 3.1.1.13 | LIPA or CEL | -
Acyl-CoA:cholesterol O-acyltransferase | cholesterol + dihomo-gamma-linolenoyl-CoA -> cholesterol-ester-dihomo-gamma + CoA | endoplasmic reticulum | 2.3.1.26 | SOAT1 or SOAT2 | -
Steryl-ester acylhydrolase | cholesterol-ester-dihomo-gamma + H2O -> cholesterol + dihomo-gamma-linolenate + H+ | endoplasmic reticulum | 3.1.1.13 | LIPA or CEL | -
Acyl-CoA:cholesterol O-acyltransferase | arachidonyl-CoA + cholesterol -> cholesterol-ester-arach + CoA | endoplasmic reticulum | 2.3.1.26 | SOAT1 or SOAT2 | -
Steryl-ester acylhydrolase | cholesterol-ester-arach + H2O -> arachidonate + cholesterol + H+ | endoplasmic reticulum | 3.1.1.13 | LIPA or CEL | -
MAR00944 | arachidonate + FADH2 + O2 -> 5,6-EET + FAD + H2O | endoplasmic reticulum | 1.14.14.1 | CYP3A43 or CYP2D6 or CYP3A5 or CYP2C18 or CYP2E1 or CYP2J2 or CYP19A1 or CYP1B1 or CYP2C9 or CYP2C8 or CYP1A1 or CYP1A2 or CYP4B1 or CYP2U1 or CYP3A4 or CYP3A7 or CYP2C19 or CYP2S1 or CYP4F11 or CYP4Z1 or CYP4F12 or CYP4X1 or CYP4F8 or CYP2B6 or CYP2F1 or CYP2A13 or CYP2A7 or CYP2A6 | -
MAR00948 | arachidonate + FADH2 + O2 -> 8,9-EET + FAD + H2O | endoplasmic reticulum | 1.14.14.1 | CYP3A43 or CYP2D6 or CYP3A5 or CYP2C18 or CYP2E1 or CYP2J2 or CYP19A1 or CYP1B1 or CYP2C9 or CYP2C8 or CYP1A1 or CYP1A2 or CYP4B1 or CYP2U1 or CYP3A4 or CYP3A7 or CYP2C19 or CYP2S1 or CYP4F11 or CYP4Z1 or CYP4F12 or CYP4X1 or CYP4F8 or CYP2B6 or CYP2F1 or CYP2A13 or CYP2A7 or CYP2A6 | -
MAR00956 | arachidonate + FADH2 + O2 -> 14,15-EET + FAD + H2O | endoplasmic reticulum | 1.14.14.1 | CYP3A43 or CYP2D6 or CYP3A5 or CYP2C18 or CYP2E1 or CYP2J2 or CYP19A1 or CYP1B1 or CYP2C9 or CYP2C8 or CYP1A1 or CYP1A2 or CYP4B1 or CYP2U1 or CYP3A4 or CYP3A7 or CYP2C19 or CYP2S1 or CYP4F11 or CYP4Z1 or CYP4F12 or CYP4X1 or CYP4F8 or CYP2B6 or CYP2F1 or CYP2A13 or CYP2A7 or CYP2A6 | -
arachidonate:oxygen 15-oxidoreductase | arachidonate + O2 -> 15(S)-HPETE | endoplasmic reticulum | 1.13.11.33 | ALOX15 or ALOX15B | -
MAR01017 | 15(S)-HPETE + O2 -> 5,6-epoxytetraene + H2O2 | endoplasmic reticulum | 1.13.11.34 | ALOX5 | -
MAR01022 | 5,6-epoxytetraene + H2O -> lipoxin B4 | endoplasmic reticulum | 3.3.2.9, 3.3.2.10 | EPHX2 or EPHX1 | -
(reversible) | lipoxin B4 -> 5,6-epoxytetraene + H2O | endoplasmic reticulum | 3.3.2.9, 3.3.2.10 | EPHX2 or EPHX1 | -
MAR01027 | 5,6-epoxytetraene + H2O -> lipoxin A4 | endoplasmic reticulum | 3.3.2.9, 3.3.2.10 | EPHX2 or EPHX1 | -
(reversible) | lipoxin A4 -> 5,6-epoxytetraene + H2O | endoplasmic reticulum | 3.3.2.9, 3.3.2.10 | EPHX2 or EPHX1 | -
MAR00997 | arachidonate + H+ + NADPH + O2 -> 15(R)-HETE + H2O + NADP+ | endoplasmic reticulum | 1.14.99.1 | PTGS2 or PTGS1 | -
MAR01000 | 15(R)-HETE + O2 -> (5S,6S)-epoxy-(15R)-hydroxy-ETE + H2O | endoplasmic reticulum | 1.13.11.34 | ALOX5 | -
MAR01004 | (5S,6S)-epoxy-(15R)-hydroxy-ETE + H2O -> 15-epi-lipoxin A4 | endoplasmic reticulum | 3.3.2.9, 3.3.2.10 | EPHX2 or EPHX1 | -
(reversible) | 15-epi-lipoxin A4 -> (5S,6S)-epoxy-(15R)-hydroxy-ETE + H2O | endoplasmic reticulum | 3.3.2.9, 3.3.2.10 | EPHX2 or EPHX1 | -
MAR01008 | (5S,6S)-epoxy-(15R)-hydroxy-ETE + H2O -> 15-epi-lipoxin B4 | endoplasmic reticulum | 3.3.2.9, 3.3.2.10 | EPHX2 or EPHX1 | -
(reversible) | 15-epi-lipoxin B4 -> (5S,6S)-epoxy-(15R)-hydroxy-ETE + H2O | endoplasmic reticulum | 3.3.2.9, 3.3.2.10 | EPHX2 or EPHX1 | -
arachidonate:oxygen 12-oxidoreductase | arachidonate + O2 -> 12(S)-HPETE | endoplasmic reticulum | 1.13.11.31 | ALOX12 | -
12-HPETE hydroxymutase | 12(S)-HPETE -> hepoxilin A3 | endoplasmic reticulum | 1.11.1.9 | GPX7 or PRDX6 or GPX8 or GPX4 or GPX2 or GPX6 or GPX3 or GPX5 or GPX1 | -
12-HPETE hydroxymutase (reversible) | hepoxilin A3 -> 12(S)-HPETE | endoplasmic reticulum | 1.11.1.9 | GPX7 or PRDX6 or GPX8 or GPX4 or GPX2 or GPX6 or GPX3 or GPX5 or GPX1 | -
MAR01057 | H2O + hepoxilin A3 -> trioxilin A3 | endoplasmic reticulum | 3.3.2.9, 3.3.2.10 | EPHX2 or EPHX1 | -
(reversible) | trioxilin A3 -> H2O + hepoxilin A3 | endoplasmic reticulum | 3.3.2.9, 3.3.2.10 | EPHX2 or EPHX1 | -
MAR01061 | H+ + hepoxilin A3 + NADPH + O2 -> 20-OH-hepoxilin A3 + H2O + NADP+ | endoplasmic reticulum | 1.14.13.30 | CYP4F11 or CYP4F22 or CYP4F2 or CYP4F8 or CYP4F3 | -
Arachidonate:oxygen oxidoreductase | arachidonate + 2 O2 -> prostaglandin G2 | endoplasmic reticulum | 1.14.99.1 | PTGS2 or PTGS1 | -
MAR01307 | 2 H+ + prostaglandin G2 -> H2O + prostaglandin H2 | endoplasmic reticulum | 1.14.99.1 | PTGS2 or PTGS1 | -
(5Z,13E)-(15S)-9alpha,11alpha-Epidioxy-15-hydroxyprosta-5,13- dienoate 6-isomerase | prostaglandin H2 -> prostaglandin I2 | endoplasmic reticulum | 5.3.99.4 | PTGIS | -
(reversible) | H2O + prostaglandin I2 -> 6-oxo-prostaglandin F1alpha | endoplasmic reticulum | - | - | -
MAR01310 | 6-oxo-prostaglandin F1alpha -> H2O + prostaglandin I2 | endoplasmic reticulum | - | - | -
(5Z,13E)-(15S)-9alpha,11alpha-Epidioxy-15-hydroxyprosta-5,13-thromboxane-A2-isomerase | prostaglandin H2 -> thromboxane A2 | endoplasmic reticulum | 5.3.99.5 | TBXAS1 | -
MAR01315 | H2O + thromboxane A2 -> thromboxane B2 | endoplasmic reticulum | - | - | -
(reversible) | thromboxane B2 -> H2O + thromboxane A2 | endoplasmic reticulum | - | - | -
(5Z,13E)-(15S)-9alpha,11alpha-epidioxy-15-hydroxyprosta-5,13- dienoate D-isomerase (reversible) | prostaglandin H2 -> prostaglandin D2 | endoplasmic reticulum | 5.3.99.2 | PTGDS or HPGDS | -
(reversible) | prostaglandin D2 -> H2O + prostaglandin J2 | endoplasmic reticulum | - | - | -
MAR01333 | H2O + prostaglandin J2 -> prostaglandin D2 | endoplasmic reticulum | - | - | -
(reversible) | prostaglandin D2 -> delta-12-prostaglandin J2 + H2O | endoplasmic reticulum | - | - | -
MAR01335 | delta-12-prostaglandin J2 + H2O -> prostaglandin D2 | endoplasmic reticulum | - | - | -
(5Z,13E)-(15S)-9alpha,11alpha-epidioxy-15-hydroxyprosta-5,13- dienoate D-isomerase | prostaglandin D2 -> prostaglandin H2 | endoplasmic reticulum | 5.3.99.2 | PTGDS or HPGDS | -
(5Z,13E)-(15S)-9alpha,11alpha-epidioxy-15-hydroxyprosta-5,13- dienoate E-isomerase (reversible) | prostaglandin H2 -> prostaglandin E2 | endoplasmic reticulum | 5.3.99.3 | PTGES3 or PTGES2 or PTGES | -
(5Z,13E)-(15S)-9alpha,11alpha-epidioxy-15-hydroxyprosta-5,13- dienoate E-isomerase | prostaglandin E2 -> prostaglandin H2 | endoplasmic reticulum | 5.3.99.3 | PTGES3 or PTGES2 or PTGES | -
(reversible) | delta-12-prostaglandin J2 -> prostaglandin J2 | endoplasmic reticulum | - | - | -
MAR03836 | prostaglandin J2 -> delta-12-prostaglandin J2 | endoplasmic reticulum | - | - | -
Arachidonate:CoA ligase (AMP-forming) (reversible) | arachidonate + ATP + CoA -> AMP + arachidonyl-CoA + PPi | endoplasmic reticulum | 6.2.1.3 | ACSL4 or ACSBG1 or ACSL3 or ACSBG2 or SLC27A2 or ACSL1 or ACSL6 or ACSL5 | -
palmitoyl-CoA:L-carnitine O-palmitoyltransferase (reversible) | arachidonyl-CoA + L-carnitine -> arachidonyl-carnitine + CoA | endoplasmic reticulum | 2.3.1.7 | CRAT | -
palmitoyl-CoA:L-carnitine O-palmitoyltransferase | arachidonyl-carnitine + CoA -> arachidonyl-CoA + L-carnitine | endoplasmic reticulum | 2.3.1.7 | CRAT | -
Arachidonate:CoA ligase (AMP-forming) | AMP + arachidonyl-CoA + PPi -> arachidonate + ATP + CoA | endoplasmic reticulum | 6.2.1.3 | ACSL4 or ACSBG1 or ACSL3 or ACSBG2 or SLC27A2 or ACSL1 or ACSL6 or ACSL5 | -
MAR08554 | arachidonate + H+ + NADPH + O2 -> 12-hydroxy-arachidonate + H2O + NADP+ | endoplasmic reticulum | 1.14.14.1 | CYP2F1 | -
MAR08555 | arachidonate + H+ + NADPH + O2 -> 18-hydroxy-arachidonate + H2O + NADP+ | endoplasmic reticulum | 1.14.14.1 | CYP4F8 | -
MAR08556 | arachidonate + H+ + NADPH + O2 -> 10-HETE + H2O + NADP+ | endoplasmic reticulum | 1.14.14.1 | CYP4F12 | -
MAR08558 | arachidonate + H+ + NADPH + 2 O2 -> H2O + NADP+ + prostaglandin H2 | endoplasmic reticulum | 1.14.99.1 | PTGS2 or PTGS1 | -
MAR02899 | (4Z,7Z,10Z,13Z,16Z)-docosapentaenoyl-CoA + L-carnitine -> (4Z,7Z,10Z,13Z,16Z)-docosapentaenoylcarnitine + CoA | endoplasmic reticulum | 2.3.1.7 | CRAT | -
(reversible) | (4Z,7Z,10Z,13Z,16Z)-docosapentaenoylcarnitine + CoA -> (4Z,7Z,10Z,13Z,16Z)-docosapentaenoyl-CoA + L-carnitine | endoplasmic reticulum | 2.3.1.7 | CRAT | -
(reversible) | (4Z,7Z,10Z,13Z,16Z)-docosapentaenoyl-CoA + AMP + PPi -> (4Z,7Z,10Z,13Z,16Z)-DPA + ATP + CoA | endoplasmic reticulum | 6.2.1.3 | ACSL4 or ACSBG1 or ACSL3 or ACSBG2 or SLC27A2 or ACSL1 or ACSL6 or ACSL5 | -
MAR03001 | (4Z,7Z,10Z,13Z,16Z)-DPA + ATP + CoA -> (4Z,7Z,10Z,13Z,16Z)-docosapentaenoyl-CoA + AMP + PPi | endoplasmic reticulum | 6.2.1.3 | ACSL4 or ACSBG1 or ACSL3 or ACSBG2 or SLC27A2 or ACSL1 or ACSL6 or ACSL5 | -
Acyl-CoA:cholesterol O-acyltransferase | (4Z,7Z,10Z,13Z,16Z)-docosapentaenoyl-CoA + cholesterol -> cholesterol-ester-4,7,10,13,16-docosa + CoA | endoplasmic reticulum | 2.3.1.26 | SOAT1 or SOAT2 | -
Steryl-ester acylhydrolase | cholesterol-ester-4,7,10,13,16-docosa + H2O -> (4Z,7Z,10Z,13Z,16Z)-DPA + cholesterol + H+ | endoplasmic reticulum | 3.1.1.13 | LIPA or CEL | -
Acyl-CoA:cholesterol O-acyltransferase | (7Z,10Z,13Z,16Z)-docosatetraenoyl-CoA + cholesterol -> cholesterol-ester-7,10,13,16-docosa + CoA | endoplasmic reticulum | 2.3.1.26 | SOAT1 or SOAT2 | -
Steryl-ester acylhydrolase | cholesterol-ester-7,10,13,16-docosa + H2O -> adrenic acid + cholesterol + H+ | endoplasmic reticulum | 3.1.1.13 | LIPA or CEL | -
Acyl-CoA:cholesterol O-acyltransferase | (9Z,12Z,15Z,18Z)-tetracosatetraenoyl-CoA + cholesterol -> cholesterol-ester-9,12,15,18-tetraco + CoA | endoplasmic reticulum | 2.3.1.26 | SOAT1 or SOAT2 | -
Steryl-ester acylhydrolase | cholesterol-ester-9,12,15,18-tetraco + H2O -> (9Z,12Z,15Z,18Z)-TTA + cholesterol + H+ | endoplasmic reticulum | 3.1.1.13 | LIPA or CEL | -
MAR02999 | (9Z,12Z,15Z,18Z)-TTA + ATP + CoA -> (9Z,12Z,15Z,18Z)-tetracosatetraenoyl-CoA + AMP + PPi | endoplasmic reticulum | 6.2.1.3 | ACSL4 or ACSBG1 or ACSL3 or ACSBG2 or SLC27A2 or ACSL1 or ACSL6 or ACSL5 | -
MAR02926 | (9Z,12Z,15Z,18Z)-tetracosatetraenoyl-CoA + L-carnitine -> (9Z,12Z,15Z,18Z)-tetracosatetraenoylcarnitine + CoA | endoplasmic reticulum | 2.3.1.7 | CRAT | -
(reversible) | (9Z,12Z,15Z,18Z)-tetracosatetraenoylcarnitine + CoA -> (9Z,12Z,15Z,18Z)-tetracosatetraenoyl-CoA + L-carnitine | endoplasmic reticulum | 2.3.1.7 | CRAT | -
(reversible) | (9Z,12Z,15Z,18Z)-tetracosatetraenoyl-CoA + AMP + PPi -> (9Z,12Z,15Z,18Z)-TTA + ATP + CoA | endoplasmic reticulum | 6.2.1.3 | ACSL4 or ACSBG1 or ACSL3 or ACSBG2 or SLC27A2 or ACSL1 or ACSL6 or ACSL5 | -
MAR02901 | (11Z,14Z)-eicosadienoyl-CoA + L-carnitine -> CoA + eicosadienoylcarnitine | endoplasmic reticulum | 2.3.1.7 | CRAT | -
(reversible) | CoA + eicosadienoylcarnitine -> (11Z,14Z)-eicosadienoyl-CoA + L-carnitine | endoplasmic reticulum | 2.3.1.7 | CRAT | -
(reversible) | (11Z,14Z)-eicosadienoyl-CoA + AMP + PPi -> (11Z,14Z)-eicosadienoic acid + ATP + CoA | endoplasmic reticulum | 6.2.1.3 | ACSL4 or ACSBG1 or ACSL3 or ACSBG2 or SLC27A2 or ACSL1 or ACSL6 or ACSL5 | -
MAR03002 | (11Z,14Z)-eicosadienoic acid + ATP + CoA -> (11Z,14Z)-eicosadienoyl-CoA + AMP + PPi | endoplasmic reticulum | 6.2.1.3 | ACSL4 or ACSBG1 or ACSL3 or ACSBG2 or SLC27A2 or ACSL1 or ACSL6 or ACSL5 | -
(reversible) | (11Z,14Z)-eicosadienoyl-CoA + NADP+ -> H+ + NADPH + trans,cis,cis-2,11,14-eicosatrienoyl-CoA | endoplasmic reticulum | - | ELOVL1 | -
(reversible) | H2O + trans,cis,cis-2,11,14-eicosatrienoyl-CoA -> (3S)-hydroxy-eicosa-cis,cis-11,14-dienoyl-CoA | endoplasmic reticulum | - | ELOVL1 | -
(reversible) | (3S)-hydroxy-eicosa-cis,cis-11,14-dienoyl-CoA + NADP+ -> 3-oxoeicosa-cis,cis-11,14-dienoyl-CoA + H+ + NADPH | endoplasmic reticulum | - | ELOVL1 | -
MAR03487 | 3-oxoeicosa-cis,cis-11,14-dienoyl-CoA + H+ + NADPH -> (3S)-hydroxy-eicosa-cis,cis-11,14-dienoyl-CoA + NADP+ | endoplasmic reticulum | - | ELOVL1 | -
MAR03490 | (3S)-hydroxy-eicosa-cis,cis-11,14-dienoyl-CoA -> H2O + trans,cis,cis-2,11,14-eicosatrienoyl-CoA | endoplasmic reticulum | - | ELOVL1 | -
MAR03492 | H+ + NADPH + trans,cis,cis-2,11,14-eicosatrienoyl-CoA -> (11Z,14Z)-eicosadienoyl-CoA + NADP+ | endoplasmic reticulum | - | ELOVL1 | -
Acyl-CoA:cholesterol O-acyltransferase | (11Z,14Z)-eicosadienoyl-CoA + cholesterol -> cholesterol-ester-11,14-eicosa + CoA | endoplasmic reticulum | 2.3.1.26 | SOAT1 or SOAT2 | -
Steryl-ester acylhydrolase | cholesterol-ester-11,14-eicosa + H2O -> (11Z,14Z)-eicosadienoic acid + cholesterol + H+ | endoplasmic reticulum | 3.1.1.13 | LIPA or CEL | -
Acyl-CoA:cholesterol O-acyltransferase | (6Z,9Z,12Z,15Z,18Z)-tetracosapentaenoyl-CoA + cholesterol -> cholesterol-ester-6,9,12,15,18-tetraco + CoA | endoplasmic reticulum | 2.3.1.26 | SOAT1 or SOAT2 | -
Steryl-ester acylhydrolase | cholesterol-ester-6,9,12,15,18-tetraco + H2O -> (6Z,9Z,12Z,15Z,18Z)-TPA + cholesterol + H+ | endoplasmic reticulum | 3.1.1.13 | LIPA or CEL | -
MAR03000 | (6Z,9Z,12Z,15Z,18Z)-TPA + ATP + CoA -> (6Z,9Z,12Z,15Z,18Z)-tetracosapentaenoyl-CoA + AMP + PPi | endoplasmic reticulum | 6.2.1.3 | ACSL4 or ACSBG1 or ACSL3 or ACSBG2 or SLC27A2 or ACSL1 or ACSL6 or ACSL5 | -
MAR02929 | (6Z,9Z,12Z,15Z,18Z)-tetracosapentaenoyl-CoA + L-carnitine -> (6Z,9Z,12Z,15Z,18Z)-tetracosapentaenoylcarnitine + CoA | endoplasmic reticulum | 2.3.1.7 | CRAT | -
(reversible) | (6Z,9Z,12Z,15Z,18Z)-tetracosapentaenoylcarnitine + CoA -> (6Z,9Z,12Z,15Z,18Z)-tetracosapentaenoyl-CoA + L-carnitine | endoplasmic reticulum | 2.3.1.7 | CRAT | -
(reversible) | (6Z,9Z,12Z,15Z,18Z)-tetracosapentaenoyl-CoA + AMP + PPi -> (6Z,9Z,12Z,15Z,18Z)-TPA + ATP + CoA | endoplasmic reticulum | 6.2.1.3 | ACSL4 or ACSBG1 or ACSL3 or ACSBG2 or SLC27A2 or ACSL1 or ACSL6 or ACSL5 | -
MAR02903 | (13Z,16Z)-docosadienoyl-CoA + L-carnitine -> (13Z,16Z)-docosadienoylcarnitine + CoA + H+ | endoplasmic reticulum | 2.3.1.7 | CRAT | -
(reversible) | (13Z,16Z)-docosadienoylcarnitine + CoA + H+ -> (13Z,16Z)-docosadienoyl-CoA + L-carnitine | endoplasmic reticulum | 2.3.1.7 | CRAT | -
(reversible) | (13Z,16Z)-docosadienoyl-CoA + AMP + PPi -> (13Z,16Z)-docosadienoic acid + ATP + CoA | endoplasmic reticulum | 6.2.1.3 | ACSL4 or ACSBG1 or ACSL3 or ACSBG2 or SLC27A2 or ACSL1 or ACSL6 or ACSL5 | -
MAR03003 | (13Z,16Z)-docosadienoic acid + ATP + CoA -> (13Z,16Z)-docosadienoyl-CoA + AMP + PPi | endoplasmic reticulum | 6.2.1.3 | ACSL4 or ACSBG1 or ACSL3 or ACSBG2 or SLC27A2 or ACSL1 or ACSL6 or ACSL5 | -
Acyl-CoA:cholesterol O-acyltransferase | (13Z,16Z)-docosadienoyl-CoA + cholesterol -> cholesterol-ester-13,16-docosa + CoA | endoplasmic reticulum | 2.3.1.26 | SOAT1 or SOAT2 | -
Steryl-ester acylhydrolase | cholesterol-ester-13,16-docosa + H2O -> (13Z,16Z)-docosadienoic acid + cholesterol + H+ | endoplasmic reticulum | 3.1.1.13 | LIPA or CEL | -
(reversible) | L-carnitine + tricosanoyl-CoA -> CoA + tricosanoylcarnitine | endoplasmic reticulum | 2.3.1.7 | CRAT | -
MAR02908 | CoA + tricosanoylcarnitine -> L-carnitine + tricosanoyl-CoA | endoplasmic reticulum | 2.3.1.7 | CRAT | -
(reversible) | L-carnitine + tetracosanoyl-CoA -> CoA + tetracosanoylcarnitine | endoplasmic reticulum | 2.3.1.7 | CRAT | -
MAR02911 | CoA + tetracosanoylcarnitine -> L-carnitine + tetracosanoyl-CoA | endoplasmic reticulum | 2.3.1.7 | CRAT | -
(reversible) | hexacosenoyl-CoA + L-carnitine -> CoA + hexacosenoylcarnitine | endoplasmic reticulum | 2.3.1.7 | CRAT | -
MAR02920 | CoA + hexacosenoylcarnitine -> hexacosenoyl-CoA + L-carnitine | endoplasmic reticulum | 2.3.1.7 | CRAT | -
MAR02980 | AMP + hexacosenoyl-CoA + PPi -> ATP + CoA + ximenic acid | endoplasmic reticulum | 6.2.1.3 | ACSL4 or ACSBG1 or ACSL3 or ACSBG2 or SLC27A2 or ACSL1 or ACSL6 or ACSL5 | -
(reversible) | ATP + CoA + ximenic acid -> AMP + hexacosenoyl-CoA + PPi | endoplasmic reticulum | 6.2.1.3 | ACSL4 or ACSBG1 or ACSL3 or ACSBG2 or SLC27A2 or ACSL1 or ACSL6 or ACSL5 | -
MAR02977 | AMP + PPi + tetracosanoyl-CoA -> ATP + CoA + lignocerate | endoplasmic reticulum | 6.2.1.3 | ACSL4 or ACSBG1 or ACSL3 or ACSBG2 or SLC27A2 or ACSL1 or ACSL6 or ACSL5 | -
(reversible) | ATP + CoA + lignocerate -> AMP + PPi + tetracosanoyl-CoA | endoplasmic reticulum | 6.2.1.3 | ACSL4 or ACSBG1 or ACSL3 or ACSBG2 or SLC27A2 or ACSL1 or ACSL6 or ACSL5 | -
MAR02976 | AMP + PPi + tricosanoyl-CoA -> ATP + CoA + tricosanoic acid | endoplasmic reticulum | 6.2.1.3 | ACSL4 or ACSBG1 or ACSL3 or ACSBG2 or SLC27A2 or ACSL1 or ACSL6 or ACSL5 | -
(reversible) | ATP + CoA + tricosanoic acid -> AMP + PPi + tricosanoyl-CoA | endoplasmic reticulum | 6.2.1.3 | ACSL4 or ACSBG1 or ACSL3 or ACSBG2 or SLC27A2 or ACSL1 or ACSL6 or ACSL5 | -
(reversible) | ATP + CoA + gamma-linolenate -> AMP + gamma-linolenoyl-CoA + PPi | endoplasmic reticulum | 6.2.1.3 | ACSL4 or ACSBG1 or ACSL3 or ACSBG2 or SLC27A2 or ACSL1 or ACSL6 or ACSL5 | -
MAR02992 | AMP + gamma-linolenoyl-CoA + PPi -> ATP + CoA + gamma-linolenate | endoplasmic reticulum | 6.2.1.3 | ACSL4 or ACSBG1 or ACSL3 or ACSBG2 or SLC27A2 or ACSL1 or ACSL6 or ACSL5 | -
MAR02456 | H+ + linoleate + NADPH + O2 -> 9(10)-EpOME + H2O + NADP+ | endoplasmic reticulum | 1.14.14.1 | CYP3A43 or CYP2D6 or CYP3A5 or CYP2C18 or CYP2E1 or CYP2J2 or CYP19A1 or CYP1B1 or CYP2C9 or CYP2C8 or CYP1A1 or CYP1A2 or CYP4B1 or CYP2U1 or CYP3A4 or CYP3A7 or CYP2C19 or CYP2S1 or CYP4F11 or CYP4Z1 or CYP4F12 or CYP4X1 or CYP4F8 or CYP2B6 or CYP2F1 or CYP2A13 or CYP2A7 or CYP2A6 | -
9(10)-EpOME hydrolase | 9(10)-EpOME + H2O -> 9,10-hydroxyoctadec-12(Z)-enoate | endoplasmic reticulum | 3.3.2.9, 3.3.2.10 | EPHX2 or EPHX1 | -
9(10)-EpOME hydrolase (reversible) | 9,10-hydroxyoctadec-12(Z)-enoate -> 9(10)-EpOME + H2O | endoplasmic reticulum | 3.3.2.9, 3.3.2.10 | EPHX2 or EPHX1 | -
MAR02464 | 9,10-hydroxyoctadec-12(Z)-enoate + UDP-glucuronate -> 10-hydroxy-octadec-(12Z)-enoate-9-beta-D-glucuronide + H+ + UDP | endoplasmic reticulum | 2.4.1.17 | UGT2B10 or UGT2A3 or UGT2B28 or UGT3A1 or UGT2B4 or UGT1A6 or UGT3A2 or UGT2B7 or UGT2A1 or UGT2B15 or UGT2B17 or UGT2B11 or UGT1A9 or UGT1A1 or UGT1A8 or UGT1A10 or UGT1A7 or UGT1A4 or UGT1A3 or UGT1A5 | -
MAR02458 | H+ + linoleate + NADPH + O2 -> 12(13)-EpOME + H2O + NADP+ | endoplasmic reticulum | 1.14.14.1 | CYP3A43 or CYP2D6 or CYP3A5 or CYP2C18 or CYP2E1 or CYP2J2 or CYP19A1 or CYP1B1 or CYP2C9 or CYP2C8 or CYP1A1 or CYP1A2 or CYP4B1 or CYP2U1 or CYP3A4 or CYP3A7 or CYP2C19 or CYP2S1 or CYP4F11 or CYP4Z1 or CYP4F12 or CYP4X1 or CYP4F8 or CYP2B6 or CYP2F1 or CYP2A13 or CYP2A7 or CYP2A6 | -
MAR02466 | 12(13)-EpOME + H2O -> 12,13-hydroxyoctadec-9(z)-enoate | endoplasmic reticulum | 3.3.2.9, 3.3.2.10 | EPHX2 or EPHX1 | -
(reversible) | 12,13-hydroxyoctadec-9(z)-enoate -> 12(13)-EpOME + H2O | endoplasmic reticulum | 3.3.2.9, 3.3.2.10 | EPHX2 or EPHX1 | -
MAR02468 | 12,13-hydroxyoctadec-9(z)-enoate + UDP-glucuronate -> 12-hydroxy-13-O-D-glucuronoside-octadec-(9Z)-enoate + H+ + UDP | endoplasmic reticulum | 2.4.1.17 | UGT2B10 or UGT2A3 or UGT2B28 or UGT3A1 or UGT2B4 or UGT1A6 or UGT3A2 or UGT2B7 or UGT2A1 or UGT2B15 or UGT2B17 or UGT2B11 or UGT1A9 or UGT1A1 or UGT1A8 or UGT1A10 or UGT1A7 or UGT1A4 or UGT1A3 or UGT1A5 | -
MAR02470 | 12,13-hydroxyoctadec-9(z)-enoate + UDP-glucuronate -> 12-O-D-glucuronoside-13-hydroxyoctadec-(9Z)-enoate + H+ + UDP | endoplasmic reticulum | 2.4.1.17 | UGT2B10 or UGT2A3 or UGT2B28 or UGT3A1 or UGT2B4 or UGT1A6 or UGT3A2 or UGT2B7 or UGT2A1 or UGT2B15 or UGT2B17 or UGT2B11 or UGT1A9 or UGT1A1 or UGT1A8 or UGT1A10 or UGT1A7 or UGT1A4 or UGT1A3 or UGT1A5 | -
(reversible) | ATP + CoA + linoleate -> AMP + linoleoyl-CoA + PPi | endoplasmic reticulum | 6.2.1.3 | ACSL4 or ACSBG1 or ACSL3 or ACSBG2 or SLC27A2 or ACSL1 or ACSL6 or ACSL5 | -
MAR02991 | AMP + linoleoyl-CoA + PPi -> ATP + CoA + linoleate | endoplasmic reticulum | 6.2.1.3 | ACSL4 or ACSBG1 or ACSL3 or ACSBG2 or SLC27A2 or ACSL1 or ACSL6 or ACSL5 | -
MAR03485 | H+ + linoleoyl-CoA + malonyl-CoA -> 3-oxoeicosa-cis,cis-11,14-dienoyl-CoA + CO2 + CoA | endoplasmic reticulum | - | ELOVL5 or ELOVL1 or ELOVL6 or ELOVL2 | -
Long-Chain-Fatty-Acid---Coa Ligase | ATP + CoA + linolenate -> AMP + gamma-linolenoyl-CoA + PPi | endoplasmic reticulum | 6.2.1.3 | ACSL4 or ACSL3 or ACSBG2 or SLC27A2 or ACSL1 or ACSL6 or ACSL5 | -
(reversible) | ATP + CoA + linolenate -> AMP + linolenoyl-CoA + PPi | endoplasmic reticulum | 6.2.1.3 | ACSL4 or ACSBG1 or ACSL3 or ACSBG2 or SLC27A2 or ACSL1 or ACSL6 or ACSL5 | -
MAR02981 | AMP + linolenoyl-CoA + PPi -> ATP + CoA + linolenate | endoplasmic reticulum | 6.2.1.3 | ACSL4 or ACSBG1 or ACSL3 or ACSBG2 or SLC27A2 or ACSL1 or ACSL6 or ACSL5 | -
(reversible) | (13Z)-docosenoyl-CoA + NADP+ -> H+ + NADPH + trans,cis-2,13-docosadienoyl-CoA | endoplasmic reticulum | - | ELOVL1 | -
(reversible) | (11Z)-eicosenoyl-CoA + NADP+ -> H+ + NADPH + trans,cis-2,11-eicosadienoyl-CoA | endoplasmic reticulum | - | ELOVL1 | -
(reversible) | H2O + trans,cis-2,11-eicosadienoyl-CoA -> 3(S)-hydroxy-11-cis-eicosenoyl-CoA | endoplasmic reticulum | - | ELOVL1 | -
(reversible) | 3(S)-hydroxy-11-cis-eicosenoyl-CoA + NADP+ -> 3-oxo-11-cis-eicosenoyl-CoA + H+ + NADPH | endoplasmic reticulum | - | ELOVL1 | -
MAR03607 | 3-oxo-11-cis-eicosenoyl-CoA + H+ + NADPH -> 3(S)-hydroxy-11-cis-eicosenoyl-CoA + NADP+ | endoplasmic reticulum | - | ELOVL1 | -
MAR03608 | 3(S)-hydroxy-11-cis-eicosenoyl-CoA -> H2O + trans,cis-2,11-eicosadienoyl-CoA | endoplasmic reticulum | - | ELOVL1 | -
MAR03609 | H+ + NADPH + trans,cis-2,11-eicosadienoyl-CoA -> (11Z)-eicosenoyl-CoA + NADP+ | endoplasmic reticulum | - | ELOVL1 | -
MAR02965 | AMP + nonadecanoyl-CoA + PPi -> ATP + CoA + nonadecylic acid | endoplasmic reticulum | 6.2.1.3 | ACSL4 or ACSBG1 or ACSL3 or ACSBG2 or SLC27A2 or ACSL1 or ACSL6 or ACSL5 | -
(reversible) | ATP + CoA + nonadecylic acid -> AMP + nonadecanoyl-CoA + PPi | endoplasmic reticulum | 6.2.1.3 | ACSL4 or ACSBG1 or ACSL3 or ACSBG2 or SLC27A2 or ACSL1 or ACSL6 or ACSL5 | -
MAR03604 | H+ + malonyl-CoA + oleoyl-CoA -> 3-oxo-11-cis-eicosenoyl-CoA + CO2 + CoA | endoplasmic reticulum | - | ELOVL5 or ELOVL1 or ELOVL6 or ELOVL2 | -
(reversible) | NADP+ + oleoyl-CoA -> H+ + NADPH + Trans,Cis-2,9-Octadecadienoyl Coenzyme A | endoplasmic reticulum | - | ELOVL1 | -
(reversible) | H2O + Trans,Cis-2,9-Octadecadienoyl Coenzyme A -> 3(S)-Hydroxy-Cis-9-Octadecenoyl Coenzyme A | endoplasmic reticulum | 4.2.1.17 | ELOVL1 | -
(reversible) | NADP+ + 3(S)-Hydroxy-Cis-9-Octadecenoyl Coenzyme A -> H+ + NADPH + 3-Oxo-Cis-9-Octadecenoyl Coenzyme A | endoplasmic reticulum | 4.2.1.17 | ELOVL1 | -
MAR03621 | H+ + NADPH + 3-Oxo-Cis-9-Octadecenoyl Coenzyme A -> NADP+ + 3(S)-Hydroxy-Cis-9-Octadecenoyl Coenzyme A | endoplasmic reticulum | 4.2.1.17 | ELOVL1 | -
MAR03624 | 3(S)-Hydroxy-Cis-9-Octadecenoyl Coenzyme A -> H2O + Trans,Cis-2,9-Octadecadienoyl Coenzyme A | endoplasmic reticulum | 4.2.1.17 | ELOVL1 | -
MAR03749 | H+ + NADPH + Trans,Cis-2,9-Octadecadienoyl Coenzyme A -> NADP+ + oleoyl-CoA | endoplasmic reticulum | - | ELOVL1 | -
(reversible) | ATP + CoA + elaidate -> (9E)-octadecenoyl-CoA + AMP + PPi | endoplasmic reticulum | 6.2.1.3 | ACSL4 or ACSBG1 or ACSL3 or ACSBG2 or SLC27A2 or ACSL1 or ACSL6 or ACSL5 | -
MAR02961 | (9E)-octadecenoyl-CoA + AMP + PPi -> ATP + CoA + elaidate | endoplasmic reticulum | 6.2.1.3 | ACSL4 or ACSBG1 or ACSL3 or ACSBG2 or SLC27A2 or ACSL1 or ACSL6 or ACSL5 | -
MAR02959 | ATP + CoA + oleate -> AMP + oleoyl-CoA + PPi | endoplasmic reticulum | 6.2.1.3 | ACSL4 or ACSBG1 or ACSL3 or ACSBG2 or SLC27A2 or ACSL1 or ACSL6 or ACSL5 | -
MAR02952 | AMP + palmitoleoyl-CoA + PPi -> ATP + CoA + palmitolate | endoplasmic reticulum | 6.2.1.3 | ACSL4 or ACSBG1 or ACSL3 or ACSBG2 or SLC27A2 or ACSL1 or ACSL6 or ACSL5 | -
Long-Chain-Fatty-Acid---Coa Ligase | ATP + CoA + palmitolate -> (2E)-hexadecenoyl-CoA + AMP + PPi | endoplasmic reticulum | 6.2.1.3 | ACSL4 or ACSL3 or ACSBG2 or SLC27A2 or ACSL1 or ACSL6 or ACSL5 | -
(reversible) | ATP + CoA + palmitolate -> AMP + palmitoleoyl-CoA + PPi | endoplasmic reticulum | 6.2.1.3 | ACSL4 or ACSBG1 or ACSL3 or ACSBG2 or SLC27A2 or ACSL1 or ACSL6 or ACSL5 | -
MAR03619 | H+ + malonyl-CoA + palmitoleoyl-CoA -> CO2 + CoA + 3-Oxo-Cis-9-Octadecenoyl Coenzyme A | endoplasmic reticulum | 2.3.1.16 | ELOVL5 or ELOVL1 or ELOVL6 or ELOVL2 | -
Palmitate:CoA ligase (AMP-forming) | AMP + palmitoyl-CoA + PPi -> ATP + CoA + palmitate | endoplasmic reticulum | 6.2.1.3 | ACSL4 or ACSBG1 or ACSL3 or ACSBG2 or SLC27A2 or ACSL1 or ACSL6 or ACSL5 | -
Palmitate:CoA ligase (AMP-forming) (reversible) | ATP + CoA + palmitate -> AMP + palmitoyl-CoA + PPi | endoplasmic reticulum | 6.2.1.3 | ACSL4 or ACSBG1 or ACSL3 or ACSBG2 or SLC27A2 or ACSL1 or ACSL6 or ACSL5 | -
MAR07187 | 6-(alpha-D-glucosaminyl)-1-phosphatidyl-1D-myo-inositol + palmitoyl-CoA -> CoA + glucosaminyl-acylphosphatidylinositol | endoplasmic reticulum | 2.3.-.- | PIGW | -
MAR08383 | dolichyl-phosphate-D-mannose + glucosaminyl-acylphosphatidylinositol -> dolichyl-phosphate + H+ + mgacpail heparan sulfate | endoplasmic reticulum | 2.4.1.- | PIGM and PIGX | -
MAR07261 | dolichyl-phosphate + H2O -> dolichol + Pi | endoplasmic reticulum | 2.4.1.256 | ALG10 | -
UDPglucose:dolichyl-phosphate beta-D-glucosyltransferase | dolichyl-phosphate + UDP-glucose -> dolichyl-D-glucosyl-phosphate + UDP | endoplasmic reticulum | 2.4.1.117 | ALG5 | -
dolichyl beta-D-glucosyl phosphate:D-Man-alpha-(1->2)-D-Man-alpha-(1->2)-D-Man-alpha-(1->3)-[D-Man-alpha-(1->2)-D-Man-alpha-(1->3)-[D-Man-alpha-(1->2)-D-Man-alpha-(1->6)]-D-Man-alpha-(1->6)]-D-Man-beta-(1->4)-D-GlcNAc-beta-(1->4)-D-GlcNAc-diphosphodolichol alpha-1,3-glucosyltransferase | dolichyl-D-glucosyl-phosphate + G00007 -> dolichyl-phosphate + G10598 + H+ | endoplasmic reticulum | 2.4.1.267 | ALG6 | -
dolichyl beta-D-glucosyl phosphate:D-Glc-alpha-(1->3)-D-Man-alpha-(1->2)-D-Man-alpha-(1->2)-D-Man-alpha-(1->3)-[D-Man-alpha-(1->2)-D-Man-alpha-(1->3)-[D-Man-alpha-(1->2)-D-Man-alpha-(1->6)]-D-Man-alpha-(1->6)]-D-Man-beta-(1->4)-D-GlcNAc-beta-(1->4)-D-GlcNAc-diphosphodolichol alpha-1,3-glucosyltransferase | dolichyl-D-glucosyl-phosphate + G10598 -> dolichyl-phosphate + G10599 + H+ | endoplasmic reticulum | 2.4.1.265 | ALG8 | -